One subsystem of GFM_MEintmetabat3864_SEED_model (celawson87/reverseEcology), a genome-scale metabolic model of an organism or community that the file does not name: 31 reactions and 13 genes.
The model file names no subsystems; reactions are grouped by the subsystem or pathway that their identifiers have in BiGG, VMH, KEGG or MetaCyc, so a group may be only a fragment of its pathway.

1. ATP:GTP 3'-pyrophosphotransferase, EC 2.7.6.5
   ATP + GTP <-> AMP + Guanosine 5'-triphosphate,3'-diphosphate  (cytosol_0)
   Genes: kb|g.236119.CDS.42

2. ATP:AMP phosphotransferase, EC 2.7.4.3
   dAMP + ATP <-> dADP + ADP  (cytosol_0)
   Genes: kb|g.236119.CDS.549

3. ATP:nucleoside-diphosphate phosphatransferase, EC 2.7.4.6
   ATP + dADP <-> dATP + ADP  (cytosol_0)
   Genes: kb|g.236119.CDS.541

4. 2'-Deoxyadenosine 5'-monophosphate phosphohydrolase, EC 3.1.3.5
   dAMP + H2O -> Deoxyadenosine + H+ + Phosphate  (cytosol_0)
   Genes: kb|g.236119.CDS.697

5. Deoxyadenosine:orthophosphate ribosyltransferase, EC 2.4.2.4
   Deoxyadenosine + H+ + Phosphate <-> Adenine + deoxyribose-1-phosphate  (cytosol_0)
   Genes: kb|g.236119.CDS.605

6. Adenosine:orthophosphate ribosyltransferase, EC 2.4.2.1
   H+ + Adenosine + Phosphate <-> Ribose 1-phosphate + Adenine  (cytosol_0)
   Genes: kb|g.236119.CDS.605

7. AMP:pyrophosphate phosphoribosyltransferase, EC 2.4.2.7
   Adenine + PRPP -> AMP + PPi  (cytosol_0)
   Genes: kb|g.236119.CDS.658

8. Xanthosine:orthophosphate ribosyltransferase, EC 2.4.2.1
   H+ + Xanthosine + Phosphate <-> Ribose 1-phosphate + XAN  (cytosol_0)
   Genes: kb|g.236119.CDS.605

9. XMP:pyrophosphate phosphoribosyltransferase, EC 2.4.2.22
   XAN + PRPP -> XMP + PPi  (cytosol_0)
   Genes: kb|g.236119.CDS.728 or kb|g.236119.CDS.338

10. Xanthosine-5'-phosphate:L-glutamine amido-ligase (AMP-forming), EC 6.3.5.2
   ATP + XMP + H2O + L-Glutamine -> H+ + AMP + GMP + PPi + L-Glutamate  (cytosol_0)
   Genes: kb|g.236119.CDS.129

11. ATP:(d)GMP phosphotransferase, EC 2.7.4.8
   ATP + GMP <-> ADP + GDP  (cytosol_0)
   Genes: kb|g.236119.CDS.640

12. Guanosine 5'-monophosphate phosphohydrolase, EC 3.1.3.5
   GMP + H2O -> H+ + Phosphate + Guanosine  (cytosol_0)
   Genes: kb|g.236119.CDS.697

13. guanosine:orthophosphate ribosyltransferase, EC 2.4.2.15
   H+ + Phosphate + Guanosine <-> Ribose 1-phosphate + Guanine  (cytosol_0)
   Genes: kb|g.236119.CDS.605

14. Deoxyguanosine:orthophosphate ribosyltransferase, EC 2.4.2.4
   H+ + Phosphate + Deoxyguanosine <-> Guanine + deoxyribose-1-phosphate  (cytosol_0)
   Genes: kb|g.236119.CDS.605

15. GMP:pyrophosphate phosphoribosyltransferase, EC 2.4.2.7
   Guanine + PRPP -> GMP + PPi  (cytosol_0)
   Genes: kb|g.236119.CDS.728 or kb|g.236119.CDS.338

16. Deoxyinosine:orthophosphate ribosyltransferase, EC 2.4.2.4
   H+ + Deoxyinosine + Phosphate <-> HYXN + deoxyribose-1-phosphate  (cytosol_0)
   Genes: kb|g.236119.CDS.605

17. IMP:pyrophosphate phosphoribosyltransferase, EC 2.4.2.8
   HYXN + PRPP -> IMP + PPi  (cytosol_0)
   Genes: kb|g.236119.CDS.728

18. IMP:NAD+ oxidoreductase, EC 1.1.1.205
   IMP + H2O + NAD <-> H+ + XMP + NADH  (cytosol_0)
   Genes: kb|g.236119.CDS.130 or kb|g.236119.CDS.131 or kb|g.236119.CDS.720

19. Xanthosine 5'-phosphate phosphohydrolase, EC 3.1.3.5
   H2O + XMP -> H+ + Xanthosine + Phosphate  (cytosol_0)
   Genes: kb|g.236119.CDS.697

20. Inosine 5'-monophosphate phosphohydrolase, EC 3.1.3.5
   IMP + H2O -> Inosine + H+ + Phosphate  (cytosol_0)
   Genes: kb|g.236119.CDS.697

21. inosine:orthophosphate ribosyltransferase, EC 2.4.2.15
   Inosine + H+ + Phosphate <-> Ribose 1-phosphate + HYXN  (cytosol_0)
   Genes: kb|g.236119.CDS.605

22. ATP:nucleoside-diphosphate phosphatransferase, EC 2.7.4.6
   ATP + IDP <-> ITP + ADP  (cytosol_0)
   Genes: kb|g.236119.CDS.541

23. ATP:AMP phosphotransferase, EC 2.7.4.3
   AMP + ATP <-> 2 ADP  (cytosol_0)
   Genes: kb|g.236119.CDS.549

24. 2'-Deoxyguanosine 5'-monophosphate phosphohydrolase, EC 3.1.3.5
   dGMP + H2O -> H+ + Phosphate + Deoxyguanosine  (cytosol_0)
   Genes: kb|g.236119.CDS.697

25. ATP:(d)GMP phosphotransferase, EC 2.7.4.8
   dGMP + ATP <-> dGDP + ADP  (cytosol_0)
   Genes: kb|g.236119.CDS.640

26. ATP:nucleoside-diphosphate phosphatransferase, EC 2.7.4.6
   ATP + dGDP <-> dGTP + ADP  (cytosol_0)
   Genes: kb|g.236119.CDS.541

27. Adenosine 5'-monophosphate phosphohydrolase, EC 3.1.3.5
   AMP + H2O -> H+ + Adenosine + Phosphate  (cytosol_0)
   Genes: kb|g.236119.CDS.697

28. ATP:nucleoside-diphosphate phosphatransferase, EC 2.7.4.6
   ATP + GDP <-> GTP + ADP  (cytosol_0)
   Genes: kb|g.236119.CDS.541

29. ATP phosphohydrolase (protein-secreting), EC 3.6.3.50
   ATP + H2O -> H+ + Phosphate + ADP  (cytosol_0)
   Genes: unknown gene

30. rxn04457
   H+ + 5-Hydroxy-2-oxo-4-ureido-2,5-dihydro-1H-imidazole-5-carboxylate -> CO2 + (R)-Allantoin  (cytosol_0)
   Genes: unknown gene

31. rxn04456, EC 4.1.1.-
   H+ + 5-Hydroxy-2-oxo-4-ureido-2,5-dihydro-1H-imidazole-5-carboxylate -> Allantoin + CO2  (cytosol_0)
   Genes: unknown gene

Subsystem: Purine metabolism